Glutamate metabolism in Selenomonas sputigena ATCC 35185
Subsystem of EMBL GEMs Selenomonas sputigena ATCC 35185, a genome-scale metabolic model of Selenomonas sputigena ATCC 35185. It holds 4 reactions and 3 genes.
The model file names no subsystems; reactions are grouped by the subsystem or pathway that their identifiers have in BiGG, VMH, KEGG or MetaCyc, so a group may be only a fragment of its pathway.

- L-Glutamine + H2O -> L-Glutamate + Ammonium in the periplasm. Glutaminase (EC 6.3.5.5), encoded by WP_006194021.1.
- ATP + L-Glutamate + Ammonium -> ADP + L-Glutamine + H+ + Phosphate in the cytosol. Glutamine synthetase (EC 6.3.1.2), encoded by WP_013740725.1.
- L-Glutamine + H2O -> L-Glutamate + Ammonium in the cytosol. Glutaminase (EC 6.3.5.5), encoded by WP_006194021.1.
- L-Glutamate + H2O + NADP+ <-> 2-Oxoglutarate + H+ + NADPH + Ammonium in the cytosol. Glutamate dehydrogenase (NADP) (EC 1.4.1.4), encoded by WP_006193682.1.